Pentose phosphate pathway in Fusobacterium necrophorum subsp. funduliforme
Subsystem of 143387.63 (emmamglass/ProbioticsAndWomensHealth), a genome-scale metabolic model of Fusobacterium necrophorum subsp. funduliforme. It holds 11 reactions and 13 genes.
The model file names no subsystems; reactions are grouped by the subsystem or pathway that their identifiers have in BiGG, VMH, KEGG or MetaCyc, so a group may be only a fragment of its pathway.
Identifiers like salx:SALLE_v1c03860 are KEGG genes, often of other species, which seem to stand in for this genome's matching genes.

1. Phosphoglucomutase, EC 5.4.2.2, 5.4.2.7
   Ribose 1-phosphate <-> alpha-D-Ribose 5-phosphate  (cytosol)
   Genes: salx:SALLE_v1c03860 or cia:BEN51_10250 or fnf:BSQ88_05965

2. Transketolase, EC 2.2.1.1
   D-Xylulose5-phosphate + alpha-D-Ribose 5-phosphate <-> Sedoheptulose7-phosphate + Glyceraldehyde3-phosphate  (cytosol)
   Genes: fnf:BSQ88_09520 or fnf:BSQ88_09525

3. 2-Deoxy-D-Ribose-5-Phosphate Acetaldehyde-Lyase (D-Glyceraldehyde-3-Phosphate-Forming), EC 4.1.2.4
   deoxyribose-5-phosphate <-> Acetaldehyde + Glyceraldehyde3-phosphate  (cytosol)
   Genes: fnf:BSQ88_00265

4. D-Fructose 6-phosphate:D-glyceraldehyde-3-phosphate glycolaldehyde transferase, EC 2.2.1.1
   D-Xylulose5-phosphate + D-Erythrose4-phosphate <-> Glyceraldehyde3-phosphate + 6-O-phosphonato-beta-D-fructofuranose  (cytosol)
   Genes: fnf:BSQ88_09520 or fnf:BSQ88_09525

5. 2-Deoxy-D-ribose 1-phosphate 1,5-phosphomutase, EC 5.4.2.7
   deoxyribose-1-phosphate <-> deoxyribose-5-phosphate  (cytosol)
   Genes: cia:BEN51_10250

6. Deoxyribokinase, EC 2.7.1.15
   ADP + H+ + deoxyribose-5-phosphate <-> Thyminose + ATP  (cytosol)
   Genes: mbj:KQ51_01759 or pam:PANA_0543

7. Phosphogluconate Dehydrogenase (Decarboxylating), EC 1.1.1.351, 1.1.1.44
   6-Phospho-D-gluconate + NADP <-> D-Ribulose5-phosphate + NADPH + CO2  (cytosol)
   Genes: snu:SPNA45_01674

8. 5-phosphoribose isomerase, EC 5.3.1.6
   ribose-5-phosphate <-> D-Ribulose5-phosphate  (cytosol)
   Genes: fnf:BSQ88_03820 or mos:AXE82_00295

9. Erythrose-4-Phosphate Epimerase, EC 5.1.3.1
   D-Ribulose5-phosphate <-> D-Xylulose5-phosphate  (cytosol)
   Genes: fnf:BSQ88_07575

10. Ribokinase, EC 2.7.1.15
   D-Ribose + ATP <-> ADP + H+ + ribose-5-phosphate  (cytosol)
   Genes: mbj:KQ51_01759 or pam:PANA_0543

11. 5-phosphoribose pyrophosphorylase, EC 2.7.6.1
   ATP + ribose-5-phosphate <-> AMP + H+ + PRPP  (cytosol)
   Genes: fnf:BSQ88_01390